NAD metabolism in Bacteroides ovatus CL02T12C04
Subsystem of AGORA2 Bacteroides ovatus CL02T12C04, a genome-scale metabolic model of Bacteroides ovatus CL02T12C04, version 2.01. It holds 18 reactions and 27 genes.

- L-aspartate + Water + O2 => Hydrogen peroxide + Ammonium + Oxaloacetate in the cytosol. L-aspartate oxidase (EC 1.4.3.16), encoded by WP_004322610.1 or HMPREF1069_RS23545.
- L-aspartate + Fumarate => proton + Iminoaspartate + Succinate in the cytosol. L-aspartate oxidase (EC 1.4.3.16), no gene assigned.
- Dihydroxyacetone phosphate + Iminoaspartate => 2 Water + hydrogenphosphate + quinolinate(2-) in the cytosol. quinolinate synthase (EC 4.1.99.-), encoded by 997885.3.5004.peg.
- 2 proton + 5-Phospho-alpha-D-ribose 1-diphosphate + quinolinate(2-) => Carbon dioxide + Nicotinate D-ribonucleotide + Diphosphate in the cytosol. Nicotinate-Nucleotide Diphosphorylase (Carboxylating) (EC 2.4.2.19), encoded by 997885.3.3479.peg.
- ATP + proton + Nicotinate D-ribonucleotide => Deamino-NAD+ + Diphosphate in the cytosol. Nicotinate-Nucleotide Adenylyltransferase (EC 2.7.7.1, 2.7.7.18), encoded by 997885.3.3800_4.peg.
- ATP + Deamino-NAD+ + Ammonium => AMP + proton + Nicotinamide adenine dinucleotide + Diphosphate in the cytosol. NAD synthase (nh3) (EC 6.3.1.5, 6.3.5.1), encoded by 997885.3.1708.peg.
- ATP + Deamino-NAD+ + L-glutamine + Water => AMP + L-glutamate + proton + Nicotinamide adenine dinucleotide + Diphosphate in the cytosol. NAD Synthase (Glutamine-Hydrolysing) (EC 6.3.5.1), encoded by HMPREF1069_RS08155 or WP_004321536.1.
- 5,6-Dimethylbenzimidazole + Nicotinate D-ribonucleotide => N1-(5-Phospho-alpha-D-ribosyl)-5,6-dimethylbenzimidazole + proton + Nicotinate in the cytosol. Nicotinate-nucleotide dimethylbenzimidazole phosphoribosyltransferase (EC 2.4.2.21), encoded by WP_004321879.1 or HMPREF1069_RS18965.
- proton + Nicotinate + 5-Phospho-alpha-D-ribose 1-diphosphate => Nicotinate D-ribonucleotide + Diphosphate in the cytosol. NAPRTase (EC 2.4.2.11), encoded by pncB or HMPREF1069_RS17960.
- Water + Nicotinate D-ribonucleotide => Nicotinate D-ribonucleoside + hydrogenphosphate in the cytosol. Nicotinate D-Ribonucleotide Phosphohydrolase (EC 3.1.3.-, 3.1.3.5), encoded by HMPREF1069_RS05785 or HMPREF1069_RS27185 or HMPREF1069_RS27180 or Bovatus_RS12840.
- ATP + Nicotinate D-ribonucleoside => ADP + proton + Nicotinate D-ribonucleotide in the cytosol. Nicotinate D-Ribonucleoside Kinase (EC 2.7.1.173), no gene assigned.
- proton + Nicotinate + alpha-D-Ribose 1-phosphate <=> Nicotinate D-ribonucleoside + hydrogenphosphate in the cytosol. nucleotide phosphatase (EC 2.4.2.1), encoded by (HMPREF1069_RS10980 or HMPREF1069_RS31200) or Bovatus_RS11935.
- L-aspartate + O2 => Hydrogen peroxide + proton + Iminoaspartate in the cytosol. L-aspartate oxidase (EC 1.4.3.16), encoded by 997885.3.4959.peg.
- ATP + Nicotinamide adenine dinucleotide => ADP + proton + Nicotinamide adenine dinucleotide phosphate in the cytosol. NAD Kinase (EC 2.7.1.23), encoded by HMPREF1069_RS29775 or WP_004305502.1.
- dTTP + Nicotinamide adenine dinucleotide => dTDP + proton + Nicotinamide adenine dinucleotide phosphate in the cytosol. NAD kinase (dTTP) (EC 2.7.1.23), encoded by HMPREF1069_RS29775 or WP_004305502.1.
- ATP + proton + NMN => Nicotinamide adenine dinucleotide + Diphosphate in the cytosol. nicotinamide-nucleotide adenylyltransferase (EC 2.7.7.1, 2.7.7.18), encoded by (Bovatus_RS05710 or WP_004320760.1 or Bovatus_RS13785) or HMPREF1069_RS18085.
- ADP + proton + NMN => ATP + N-Ribosylnicotinamide in the cytosol. NMN phosphatase (EC 3.1.3.2), encoded by HMPREF1069_RS27400.
- hydrogenphosphate + N-Ribosylnicotinamide <=> proton + Nicotinamide + alpha-D-Ribose 1-phosphate in the cytosol. Purine-Nucleoside Phosphorylase (EC 2.4.2.-, 2.4.2.1), encoded by (HMPREF1069_RS31200 or HMPREF1069_RS10980) or Bovatus_RS11935.

Genes: WP_004322610.1, HMPREF1069_RS23545, 997885.3.4959.peg, HMPREF1069_RS29775, WP_004305502.1, 997885.3.1708.peg, HMPREF1069_RS08155, WP_004321536.1, pncB, HMPREF1069_RS17960, Bovatus_RS05710, WP_004320760.1, Bovatus_RS13785, HMPREF1069_RS18085, HMPREF1069_RS27400, 997885.3.3800_4.peg, WP_004321879.1, HMPREF1069_RS18965, 997885.3.3479.peg, HMPREF1069_RS10980, HMPREF1069_RS31200, Bovatus_RS11935, HMPREF1069_RS05785, HMPREF1069_RS27185, HMPREF1069_RS27180, Bovatus_RS12840, 997885.3.5004.peg